Other glycan degradation - Sphingomonas sp. FARSPH
KEGG pathway sphf00511
Organism: Sphingomonas sp. FARSPH (Prokaryotes > Bacteria > Alphaproteobacteria > Sphingomonas)
The steps and any description are KEGG's general ones. This genome's genes are matched to them by orthology.
Class: Metabolism > Glycan biosynthesis and metabolism

Genes
  DM480_08615: beta-galactosidase [K01190; EC 3.2.1.23]
  DM480_09455: beta-galactosidase [K01190; EC 3.2.1.23]
  DM480_09425: beta-hexosaminidase [K12373; EC 3.2.1.52]
  DM480_09420: glycoside hydrolase family 2 protein [K01192; EC 3.2.1.25]
  DM480_01730: alpha-L-fucosidase [K01206; EC 3.2.1.51]
  DM480_09395: alpha-L-fucosidase [K01206; EC 3.2.1.51]
  DM480_03730: N(4)-(beta-N-acetylglucosaminyl)-L-asparaginase [K01444; EC 3.5.1.26]
